# Biosynthesis of various antibiotics - Nocardia farcinica NCTC11134
KEGG pathway nfr00998
Organism: Nocardia farcinica NCTC11134 (Prokaryotes > Bacteria > Actinomycetota > Nocardia)
Derived from the reference map by orthology, which does not show that the pathway is active here.
Only part of this genome's gene assignments is listed here.
Class: Metabolism > Biosynthesis of other secondary metabolites

Reactions
  Anthraniloyl-CoA => 2-Methylquinolin-4-ol. Anthraniloyl-CoA + 2 Malonyl-CoA <=> 2-Methylquinolin-4-ol + 3 CO2 + 3 CoA (R12049, EC 2.3.1.-). Catalysed by acyl carrier protein: acpM (ERS450000_02544).
